AGORA 1.03 Collinsella aerofaciens ATCC 25986: Glutamate metabolism
Organism: Collinsella aerofaciens ATCC 25986
5 reactions and 11 genes.

1. glutamate racemase (GLUR), EC 5.1.1.3
   D-Glutamate ⇌ L-glutamate(1-)  (cytosol)
   Genes: 411903.6.peg.898

2. Glutamine Synthetase (GLNS), EC 6.3.1.2
   ATP + L-glutamate(1-) + Ammonium → ADP + L-glutamine + proton + hydrogenphosphate  (cytosol)
   Genes: 411903.6.peg.649 or 411903.6.peg.650 or 411903.6.peg.698

3. L-Glutamate:NADP+ oxidoreductase (transaminating) (GLUOX)
   2 L-glutamate(1-) + Nicotinamide adenine dinucleotide phosphate ⇌ 2-Oxoglutarate + L-glutamine + proton + Nicotinamide adenine dinucleotide phosphate - reduced  (cytosol)
   Genes: (411903.6.peg.1229 and 411903.6.peg.1230 and 411903.6.peg.1244 and 411903.6.peg.1649 and 411903.6.peg.718) or (411903.6.peg.1229 and 411903.6.peg.994)

4. glutamate dehydrogenase (NADP) (GLUDy), EC 1.4.1.13, 1.4.1.3, 1.4.1.4
   L-glutamate(1-) + Water + Nicotinamide adenine dinucleotide phosphate ⇌ 2-Oxoglutarate + proton + Nicotinamide adenine dinucleotide phosphate - reduced + Ammonium  (cytosol)
   Genes: 411903.6.peg.161

5. glutamate synthase (NADPH) (GLUSy), EC 1.4.1.13
   2-Oxoglutarate + L-glutamine + proton + Nicotinamide adenine dinucleotide phosphate - reduced → 2 L-glutamate(1-) + Nicotinamide adenine dinucleotide phosphate  (cytosol)
   Genes: 411903.6.peg.1229 and (411903.6.peg.1230 or 411903.6.peg.1244 or 411903.6.peg.1649 or 411903.6.peg.718 or 411903.6.peg.994)